Lactobacillus paracasei strain DmW_181 (Tjmoutinho/Lactobacillus): Citrate cycle (TCA cycle)
Organism: Lacticaseibacillus paracasei
3 reactions and 2 genes.
The model file names no subsystems; reactions are grouped by the subsystem or pathway that their identifiers have in BiGG, VMH, KEGG or MetaCyc, so a group may be only a fragment of its pathway.

- L-Malate <-> H2O + Fumarate in the cytosol. (S)-malate hydro-lyase (fumarate-forming) (EC 4.2.1.2), encoded by 1597__SBML_DOTpSBML_DOT__peg_._155.
- Lipoamide + 3-Carboxy-1-hydroxypropyl-ThPP <-> TPP + S-Succinyldihydrolipoamide in the cytosol. 3-Carboxy-1-hydroxypropyl-ThPP:lipoamde (EC 1.2.4.2), encoded by 1597__SBML_DOTpSBML_DOT__peg_._454.
- 2-Oxoglutarate + TPP + H+ -> CO2 + 3-Carboxy-1-hydroxypropyl-ThPP in the cytosol. 2-Oxoglutarate:Thiamin diphosphate 2-oxidoreductase(decarboxylating (EC 1.2.4.2), encoded by 1597__SBML_DOTpSBML_DOT__peg_._454.

Genes: 1597__SBML_DOTpSBML_DOT__peg_._454, 1597__SBML_DOTpSBML_DOT__peg_._155